Cardiolipin Biosynthesis CL(18:4(6Z,9Z,12Z,15Z)/18:0/18:0/20:3(11Z,14Z,17Z)) (SMP0219485)

Organism: Homo sapiens
Category: Metabolite Pathway / Metabolic

Summary:
Cardiolipin (CL) is an important component of the inner mitochondrial membrane where it constitutes about 20% of the total lipid composition. It is essential for the optimal function of numerous enzymes that are involved in mitochondrial energy metabolism (Wikipedia). Cardiolipin biosynthesis occurs mainly in the mitochondria, but there also exists an alternative synthesis route for CDP-diacylglycerol that takes place in the endoplasmic reticulum. This second route may supplement this pathway. All membrane-localized enzymes are coloured dark green in the image. First, dihydroxyacetone phosphate (or glycerone phosphate) from glycolysis is used by the cytosolic enzyme glycerol-3-phosphate dehydrogenase [NAD(+)] to synthesize sn-glycerol 3-phosphate. Second, the mitochondrial outer membrane enzyme glycerol-3-phosphate acyltransferase esterifies an acyl-group to the sn-1 position of sn-glycerol 3-phosphate to form 1-acyl-sn-glycerol 3-phosphate (lysophosphatidic acid or LPA). Third, the enzyme 1-acyl-sn-glycerol-3-phosphate acyltransferase converts LPA into phosphatidic acid (PA or 1,2-diacyl-sn-glycerol 3-phosphate) by esterifying an acyl-group to the sn-2 position of the glycerol backbone. PA is then transferred to the inner mitochondrial membrane to continue cardiolipin synthesis. Fourth, magnesium-dependent phosphatidate cytidylyltransferase catalyzes the conversion of PA into CDP-diacylglycerol. Fifth, CDP-diacylglycerol--glycerol-3-phosphate 3-phosphatidyltransferase synthesizes phosphatidylglycerophosphate (PGP). Sixth, phosphatidylglycerophosphatase and protein-tyrosine phosphatase dephosphorylates PGP to form phosphatidylglycerol (PG). Last, cardiolipin synthase catalyzes the synthesis of cardiolipin by transferring a phosphatidyl group from a second CDP-diacylglycerol to PG. It requires a divalent metal cation cofactor.

Reactions among these elements:
1. Dihydroxyacetone phosphate + NADH => Glycerol 3-phosphate + NAD; enzyme: Glycerol-3-phosphate dehydrogenase [NAD(+)], cytoplasmic (GPD1)
2. Stearidonoyl-CoA + Glycerol 3-phosphate => Coenzyme A + LysoPA(18:4(6Z,9Z,12Z,15Z)/0:0); enzyme: Glycerol-3-phosphate acyltransferase (GPAM)

Proteins:
Glycerol-3-phosphate dehydrogenase [NAD(+)], cytoplasmic (GPD1, P21695); 1-Acyl-sn-glycerol-3-phosphate acyltransferase epsilon (AGPAT5, Q9NUQ2); Phosphatidate cytidylyltransferase 2 (CDS2, O95674); CDP-diacylglycerol--glycerol-3-phosphate 3-phosphatidyltransferase, mitochondrial (PGS1, Q32NB8); Phosphatidylglycerophosphatase and protein-tyrosine phosphatase 1 (PTPMT1, Q8WUK0); Cardiolipin synthase (CRLS1, Q9UJA2); Glycerol-3-phosphate acyltransferase

Genes in the diagram:
GPAM

Metabolites:
Coenzyme A; Cytidine monophosphate; Cytidine triphosphate; Dihydroxyacetone phosphate; Glycerol 3-phosphate; Hydrogen Ion; LysoPA(18:4(6Z,9Z,12Z,15Z)/0:0); NAD; NADH; PA(18:4(6Z,9Z,12Z,15Z)/18:0); PG(16:0/16:0); Phosphate; Pyrophosphate; Stearidonoyl-CoA; Stearoyl-CoA; Water

References:
PMID 16678169, PMID 21173190, PMID 22409430, PMID 16460752, PMID 24549054, PMID 7772607, PMID 14702039, PMID 17974005